2-Oxocarboxylic acid metabolism - Campylobacter jejuni subsp. jejuni 81-176
KEGG pathway cjj01210
Organism: Campylobacter jejuni subsp. jejuni 81-176 (Prokaryotes > Bacteria > Campylobacterota > Campylobacter)
The steps and any description are KEGG's general ones. This genome's genes are matched to them by orthology.
Class: Pathway map

2-Oxocarboxylic acids, also called 2-oxo acids and alpha-keto acids, are the most elementary set of metabolites that includes pyruvate (2-oxopropanoate), 2-oxobutanoate, oxaloacetate (2-oxosuccinate) and 2-oxoglutarate. This diagram illustrates the architecture of chain extension and modification reaction modules for 2-oxocarboxylic acids. The chain extension module RM001 is a tricarboxylic pathway where acetyl-CoA derived carbon is used to extend the chain length by one. The chain modification modules RM002 (including RM032) and RM033, together with a reductive amination step (RC00006 or RC00036), generate basic and branched-chain amino acids, respectively. The modification module RM030 is used in the biosynthesis of glucosinolates, a class of plant secondary metabolites, for conversion to oxime followed by addition of thio-glucose moiety. Furthermore, the chain extension from 2-oxoadipate to 2-oxosuberate is followed by coenzyme B biosynthesis in methonogenic archaea.

[Valine/isoleucine biosynthesis, pyruvate => valine / 2-oxobutanoate => isoleucine (module M00019, complete in this genome)]
Step 1: Pyruvate => (S)-2-Acetolactate. (S)-2-Acetolactate + CO2 <=> 2 Pyruvate (R00226, EC 2.2.1.6). Catalysed by acetolactate synthase I/II/III large subunit: ilvB (CJJ81176_0602); acetolactate synthase I/III small subunit: ilvH (CJJ81176_0603).
Step 2: (S)-2-Acetolactate <=> 3-Hydroxy-3-methyl-2-oxobutanoic acid (R05071, EC 1.1.1.86). Catalysed by ketol-acid reductoisomerase: ilvC (CJJ81176_0660).
Step 3: 3-Hydroxy-3-methyl-2-oxobutanoic acid => (R)-2,3-Dihydroxy-3-methylbutanoate. (R)-2,3-Dihydroxy-3-methylbutanoate + NADP+ <=> 3-Hydroxy-3-methyl-2-oxobutanoic acid + NADPH + H+ (R04440, EC 1.1.1.86). Catalysed by ketol-acid reductoisomerase: ilvC.
- Alternative to steps 2-3: (S)-2-Acetolactate => (R)-2,3-Dihydroxy-3-methylbutanoate. (R)-2,3-Dihydroxy-3-methylbutanoate + NADP+ <=> (S)-2-Acetolactate + NADPH + H+ (R04439, EC 1.1.1.86). Catalysed by ketol-acid reductoisomerase: ilvC.
Step 4: (R)-2,3-Dihydroxy-3-methylbutanoate => 3-Methyl-2-oxobutanoic acid. (R)-2,3-Dihydroxy-3-methylbutanoate <=> 3-Methyl-2-oxobutanoic acid + H2O (R04441, EC 4.2.1.9). Catalysed by dihydroxy-acid dehydratase: ilvD (CJJ81176_0039).
Step 5: 3-Methyl-2-oxobutanoic acid <=> L-Valine. L-Valine + 2-Oxoglutarate <=> 3-Methyl-2-oxobutanoic acid + L-Glutamate (R01214, EC 2.6.1.42). Catalysed by branched-chain amino acid aminotransferase: ilvE (CJJ81176_0296).
Step 6: New starting compound: 2-Oxobutanoate => (S)-2-Aceto-2-hydroxybutanoate. Pyruvate + 2-Oxobutanoate <=> (S)-2-Aceto-2-hydroxybutanoate + CO2 (R08648, EC 2.2.1.6). Catalysed by acetolactate synthase I/II/III large subunit: ilvB; acetolactate synthase I/III small subunit: ilvH.
Step 7: (S)-2-Aceto-2-hydroxybutanoate <=> (R)-3-Hydroxy-3-methyl-2-oxopentanoate (R05069, EC 1.1.1.86). Catalysed by ketol-acid reductoisomerase: ilvC.
Step 8: (R)-3-Hydroxy-3-methyl-2-oxopentanoate => (R)-2,3-Dihydroxy-3-methylpentanoate. (R)-2,3-Dihydroxy-3-methylpentanoate + NADP+ <=> (R)-3-Hydroxy-3-methyl-2-oxopentanoate + NADPH + H+ (R05068, EC 1.1.1.86). Catalysed by ketol-acid reductoisomerase: ilvC.
Step 9: (R)-2,3-Dihydroxy-3-methylpentanoate => (S)-3-Methyl-2-oxopentanoic acid. (R)-2,3-Dihydroxy-3-methylpentanoate <=> (S)-3-Methyl-2-oxopentanoic acid + H2O (R05070, EC 4.2.1.9). Catalysed by dihydroxy-acid dehydratase: ilvD.
Step 10: (S)-3-Methyl-2-oxopentanoic acid <=> L-Isoleucine. L-Isoleucine + 2-Oxoglutarate <=> (S)-3-Methyl-2-oxopentanoic acid + L-Glutamate (R02199, EC 2.6.1.42). Catalysed by branched-chain amino acid aminotransferase: ilvE.

[Citrate cycle, first carbon oxidation, oxaloacetate => 2-oxoglutarate (module M00010, complete in this genome)]
Step 1: Oxaloacetate + Acetyl-CoA => Citrate. Citrate + CoA <=> Acetyl-CoA + H2O + Oxaloacetate (R00351, EC 2.3.3.1). Catalysed by citrate synthase: gltA (CJJ81176_1675).
Step 2: Citrate => Isocitrate. Citrate <=> cis-Aconitate + H2O (R01325, EC 4.2.1.3). Catalysed by aconitate hydratase 2 / 2-methylisocitrate dehydratase: acnB (CJJ81176_0852). Then: Isocitrate <=> cis-Aconitate + H2O (R01900, EC 4.2.1.3). Catalysed by aconitate hydratase 2 / 2-methylisocitrate dehydratase: acnB. Alternatively: Citrate <=> Isocitrate (R01324, EC 4.2.1.3). Catalysed by aconitate hydratase 2 / 2-methylisocitrate dehydratase: acnB.
Step 3: Isocitrate => 2-Oxoglutarate. Isocitrate + NADP+ <=> Oxalosuccinate + NADPH + H+ (R01899, EC 1.1.1.42). Catalysed by isocitrate dehydrogenase: icd (CJJ81176_0556). Then: Oxalosuccinate <=> 2-Oxoglutarate + CO2 (R00268, EC 1.1.1.42). Catalysed by isocitrate dehydrogenase: icd. Alternatively: Isocitrate + NADP+ <=> 2-Oxoglutarate + CO2 + NADPH + H+ (R00267, EC 1.1.1.42). Catalysed by isocitrate dehydrogenase: icd.

[Leucine biosynthesis, 2-oxoisovalerate => 2-oxoisocaproate (module M00432, complete in this genome)]
Step 1: 3-Methyl-2-oxobutanoic acid + Acetyl-CoA => alpha-Isopropylmalate. alpha-Isopropylmalate + CoA <=> Acetyl-CoA + 3-Methyl-2-oxobutanoic acid + H2O (R01213, EC 2.3.3.13). Catalysed by 2-isopropylmalate synthase: leuA (CJJ81176_0017), CJJ81176_0569.
Step 2: alpha-Isopropylmalate => (2R,3S)-3-Isopropylmalate. alpha-Isopropylmalate <=> 2-Isopropylmaleate + H2O (R03968, EC 4.2.1.33). Catalysed by 3-isopropylmalate/(R)-2-methylmalate dehydratase large subunit: leuC (CJJ81176_0015); 3-isopropylmalate/(R)-2-methylmalate dehydratase small subunit: leuD (CJJ81176_0014). Then: (2R,3S)-3-Isopropylmalate <=> 2-Isopropylmaleate + H2O (R04001, EC 4.2.1.33). Catalysed by 3-isopropylmalate/(R)-2-methylmalate dehydratase large subunit: leuC; 3-isopropylmalate/(R)-2-methylmalate dehydratase small subunit: leuD.
Step 3: (2R,3S)-3-Isopropylmalate => 4-Methyl-2-oxopentanoate. (2R,3S)-3-Isopropylmalate + NAD+ <=> (2S)-2-Isopropyl-3-oxosuccinate + NADH + H+ (R04426, EC 1.1.1.85). Catalysed by 3-isopropylmalate dehydrogenase: leuB (CJJ81176_0016). Then: 4-Methyl-2-oxopentanoate + CO2 <=> (2S)-2-Isopropyl-3-oxosuccinate (R01652). Non-enzymatic.

[Ornithine biosynthesis, glutamate => ornithine (module M00028, partly present)]
Step 1: L-Glutamate => N-Acetyl-L-glutamate. Acetyl-CoA + L-Glutamate <=> CoA + N-Acetyl-L-glutamate (R00259, EC 2.3.1.1). Catalysed by N-acetylglutamate synthase: CJJ81176_0250.
Step 2: N-Acetyl-L-glutamate => N-Acetyl-L-glutamate 5-phosphate. ATP + N-Acetyl-L-glutamate <=> ADP + N-Acetyl-L-glutamate 5-phosphate (R02649, EC 2.7.2.8). Catalysed by acetylglutamate kinase: argB (CJJ81176_0251).
Step 3: N-Acetyl-L-glutamate 5-phosphate => N-Acetyl-L-glutamate 5-semialdehyde. N-Acetyl-L-glutamate 5-semialdehyde + Orthophosphate + NADP+ <=> N-Acetyl-L-glutamate 5-phosphate + NADPH + H+ (R03443, EC 1.2.1.38). Catalysed by N-acetyl-gamma-glutamyl-phosphate reductase: argC (CJJ81176_0249).
Step 4: N-Acetyl-L-glutamate 5-semialdehyde => N-Acetylornithine. N-Acetylornithine + 2-Oxoglutarate <=> N-Acetyl-L-glutamate 5-semialdehyde + L-Glutamate (R02283, EC 2.6.1.11). Catalysed by acetylornithine/N-succinyldiaminopimelate aminotransferase: argD (CJJ81176_0252).
Step 5: N-Acetylornithine => L-Ornithine. Reaction R00669 or R02282. No gene is listed for this step.

[Isoleucine biosynthesis, pyruvate => 2-oxobutanoate (module M00535, partly present)]
Step 1: Pyruvate => (R)-2-Methylmalate. Reaction R07399. No gene is listed for this step.
Step 2: (R)-2-Methylmalate => 2-Methylmaleate. (R)-2-Methylmalate <=> 2-Methylmaleate + H2O (R03896, EC 4.2.1.35). Catalysed by 3-isopropylmalate/(R)-2-methylmalate dehydratase large subunit: leuC; 3-isopropylmalate/(R)-2-methylmalate dehydratase small subunit: leuD.
Step 3: 2-Methylmaleate => D-erythro-3-Methylmalate. 2-Methylmaleate + H2O <=> D-erythro-3-Methylmalate (R03898, EC 4.2.1.35). Catalysed by 3-isopropylmalate/(R)-2-methylmalate dehydratase large subunit: leuC; 3-isopropylmalate/(R)-2-methylmalate dehydratase small subunit: leuD.
Step 4: D-erythro-3-Methylmalate => 2-Oxobutanoate. 2-Oxobutanoate + CO2 + NADH + H+ <=> D-erythro-3-Methylmalate + NAD+ (R00994, EC 1.1.1.85). Catalysed by 3-isopropylmalate dehydrogenase: leuB.

[Further reactions]
- L-Aspartate => 4-Phospho-L-aspartate. ATP + L-Aspartate <=> ADP + 4-Phospho-L-aspartate (R00480, EC 2.7.2.4). Catalysed by aspartate kinase: CJJ81176_0610.
- 4-Phospho-L-aspartate => L-Aspartate 4-semialdehyde. L-Aspartate 4-semialdehyde + Orthophosphate + NADP+ <=> 4-Phospho-L-aspartate + NADPH + H+ (R02291, EC 1.2.1.11). Catalysed by aspartate-semialdehyde dehydrogenase: asd (CJJ81176_1042).
- Links 2-Oxoglutarate + L-Phenylalanine and L-Glutamate + Phenylpyruvate. L-Phenylalanine + 2-Oxoglutarate <=> Phenylpyruvate + L-Glutamate (R00694, EC 2.6.1.1). Catalysed by aspartate aminotransferase: aspC (CJJ81176_0783).
- Links 2-Oxoglutarate + L-Tyrosine and L-Glutamate + 3-(4-Hydroxyphenyl)pyruvate. L-Tyrosine + 2-Oxoglutarate <=> 3-(4-Hydroxyphenyl)pyruvate + L-Glutamate (R00734, EC 2.6.1.1). Catalysed by aspartate aminotransferase: aspC.
- 2-Oxoglutarate => Succinyl-CoA. 2 Reduced ferredoxin + Succinyl-CoA + CO2 + 2 H+ <=> 2 Oxidized ferredoxin + 2-Oxoglutarate + CoA (R01197, EC 1.2.7.11, 1.2.7.3). Catalysed by 2-oxoglutarate/2-oxoacid ferredoxin oxidoreductase subunit alpha: oorA (CJJ81176_0561); 2-oxoglutarate/2-oxoacid ferredoxin oxidoreductase subunit beta: oorB (CJJ81176_0562); 2-oxoglutarate ferredoxin oxidoreductase subunit delta: oorD (CJJ81176_0560); 2-oxoglutarate ferredoxin oxidoreductase subunit gamma: oorC (CJJ81176_0563).
- Pyruvate => Acetyl-CoA. 2 Reduced ferredoxin + Acetyl-CoA + CO2 + 2 H+ <=> 2 Oxidized ferredoxin + Pyruvate + CoA (R01196, EC 1.2.7.1, 1.2.7.11). Catalysed by 2-oxoglutarate/2-oxoacid ferredoxin oxidoreductase subunit alpha: oorA; 2-oxoglutarate/2-oxoacid ferredoxin oxidoreductase subunit beta: oorB; pyruvate-ferredoxin/flavodoxin oxidoreductase: CJJ81176_1469.
- Pyruvate => Acetyl-CoA. Pyruvate + CoA + Oxidized flavodoxin <=> Acetyl-CoA + CO2 + Reduced flavodoxin (R10866, EC 1.2.8.1). Catalysed by pyruvate-ferredoxin/flavodoxin oxidoreductase: CJJ81176_1469.
- 2-Oxobutanoate <=> (S)-2-Aminobutanoate. (S)-2-Aminobutanoate + 2-Oxoglutarate <=> 2-Oxobutanoate + L-Glutamate (R10991, EC 2.6.1.42). Catalysed by branched-chain amino acid aminotransferase: ilvE.
- Oxaloacetate <=> L-Aspartate. L-Aspartate + 2-Oxoglutarate <=> Oxaloacetate + L-Glutamate (R00355, EC 2.6.1.1). Catalysed by aspartate aminotransferase: aspC.
- alpha-Isopropylmalate => (2R,3S)-3-Isopropylmalate. (2R,3S)-3-Isopropylmalate <=> alpha-Isopropylmalate (R10170, EC 4.2.1.33). Catalysed by 3-isopropylmalate/(R)-2-methylmalate dehydratase large subunit: leuC; 3-isopropylmalate/(R)-2-methylmalate dehydratase small subunit: leuD.
- (2R,3S)-3-Isopropylmalate => 4-Methyl-2-oxopentanoate. (2R,3S)-3-Isopropylmalate + NAD+ <=> 4-Methyl-2-oxopentanoate + CO2 + NADH + H+ (R10052, EC 1.1.1.85). Catalysed by 3-isopropylmalate dehydrogenase: leuB.
- 4-Methyl-2-oxopentanoate <=> L-Leucine. L-Leucine + 2-Oxoglutarate <=> 4-Methyl-2-oxopentanoate + L-Glutamate (R01090, EC 2.6.1.42). Catalysed by branched-chain amino acid aminotransferase: ilvE.
- 2-(2'-Methylthio)ethylmalic acid <=> 3-(2'-Methylthio)ethylmalic acid (R08620, EC 4.2.1.170). Catalysed by 3-isopropylmalate/(R)-2-methylmalate dehydratase large subunit: leuC.
- Links 2-Oxo-5-methylthiopentanoic acid and Homomethionine. 2-Oxo-5-methylthiopentanoic acid + L-Amino acid <=> Homomethionine + 2-Oxo acid (R08622, EC 2.6.1.-). Catalysed by branched-chain amino acid aminotransferase: ilvE.
- 2-(3'-Methylthio)propylmalic acid <=> 3-(3'-Methylthio)propylmalic acid (R08624, EC 4.2.1.170). Catalysed by 3-isopropylmalate/(R)-2-methylmalate dehydratase large subunit: leuC.
- Links 2-Oxo-6-methylthiohexanoic acid and Dihomomethionine. 2-Oxo-6-methylthiohexanoic acid + L-Amino acid <=> Dihomomethionine + 2-Oxo acid (R08626, EC 2.6.1.-). Catalysed by branched-chain amino acid aminotransferase: ilvE.
- 2-(4'-Methylthio)butylmalic acid <=> 3-(4'-Methylthio)butylmalic acid (R08628, EC 4.2.1.170). Catalysed by 3-isopropylmalate/(R)-2-methylmalate dehydratase large subunit: leuC.
- 2-(5'-Methylthio)pentylmalic acid <=> 3-(5'-Methylthio)pentylmalic acid (R08634, EC 4.2.1.170). Catalysed by 3-isopropylmalate/(R)-2-methylmalate dehydratase large subunit: leuC.
- 2-(6'-Methylthio)hexylmalic acid <=> 3-(6'-Methylthio)hexylmalic acid (R08641, EC 4.2.1.170). Catalysed by 3-isopropylmalate/(R)-2-methylmalate dehydratase large subunit: leuC.
- 2-(7'-Methylthio)heptylmalic acid <=> 3-(7'-Methylthio)heptylmalic acid (R08645, EC 4.2.1.170). Catalysed by 3-isopropylmalate/(R)-2-methylmalate dehydratase large subunit: leuC.

[Modules complete in this genome]
- Valine/isoleucine biosynthesis, pyruvate => valine / 2-oxobutanoate => isoleucine (M00019)
- Citrate cycle, first carbon oxidation, oxaloacetate => 2-oxoglutarate (M00010)
- Leucine biosynthesis, 2-oxoisovalerate => 2-oxoisocaproate (M00432)
- Pyruvate oxidation, pyruvate => acetyl-CoA (M00307)

[Related pathways]
- Citrate cycle (TCA cycle); Arginine biosynthesis; Alanine, aspartate and glutamate metabolism; Glycine, serine and threonine metabolism; Cysteine and methionine metabolism; Valine, leucine and isoleucine biosynthesis; Lysine biosynthesis; Pyruvate metabolism; Propanoate metabolism; Methane metabolism
